Path2Models BMID000000140749: Fatty acid biosynthesis
Organism: Lachancea thermotolerans (strain ATCC 56472 / CBS 6340 / NRRL Y-8284)
45 reactions and 13 genes.
The model assigns no subsystems; reactions are grouped by the KEGG pathway of their KEGG reaction, so a group may be only a fragment of its pathway. Arrows are two-way because the pipeline did not curate directions.

reaction | equation | compartment | EC | gene rule | PMID
MNXR1835_i: Hexadecanoyl-[acyl-carrier protein]:malonyl-CoA C-acyltransferase(decarboxylating, oxoacyl- and enoyl-reducing) | H(+) + NADH(2-) + trans-Hexadec-2-enoyl-[acp] <=> NAD(+) + palmitoyl-[acyl-carrier protein] | intracellular | 1.3.1.9, 2.3.1.86 | FAS1 [KLTH0D15070g] | -
MNXR36453_i: R07762 | CO(2) + 3-Oxostearoyl-[acp] + holo-[acyl-carrier protein] <=> carboxyacetyl-[acyl-carrier protein] + palmitoyl-[acyl-carrier protein] | intracellular | 2.3.1.179, 2.3.1.199, 2.3.1.41 | CEM1 [KLTH0A04334g] or ELO3 [KLTH0D13596g] or KLTH0F03740g | -
MNXR26748_i: Oleoyl-[acyl-carrier protein] hydrolase | H2O + palmitoyl-[acyl-carrier protein] <=> H(+) + palmitate + holo-[acyl-carrier protein] | intracellular | 2.3.1.85, 3.1.2.14 | FAS1 [KLTH0D15070g] | -
MNXR36129_i: Tetradecanoyl-[acyl-carrier protein]:malonyl-[acyl-carrier-protein] C-acyltransferase (decarboxylating) | CO(2) + 3-oxopalmitoyl-[acyl-carrier protein] + holo-[acyl-carrier protein] <=> carboxyacetyl-[acyl-carrier protein] + myristoyl-[acyl-carrier protein] | intracellular | 2.3.1.179, 2.3.1.180, 2.3.1.41, 2.3.1.85, 2.3.1.86 | CEM1 [KLTH0A04334g] or FAS2 [KLTH0H03190g] | -
MNXR54913_i: dodecanoyl-[acyl-carrier-protein]:malonyl-[acyl-carrier-protein] C-acyltransferase (decarboxylating) | CO(2) + 3-Oxotetradecanoyl-[acp] + holo-[acyl-carrier protein] <=> carboxyacetyl-[acyl-carrier protein] + a dodecanoyl-[acp] | intracellular | 2.3.1.179, 2.3.1.180, 2.3.1.41, 2.3.1.85, 2.3.1.86 | CEM1 [KLTH0A04334g] or FAS2 [KLTH0H03190g] | -
MNXR55308_i: Dodecanoyl-[acyl-carrier protein]:malonyl-CoA C-acyltransferase(decarboxylating, oxoacyl- and enoyl-reducing) | H(+) + NADH(2-) + trans-Dodec-2-enoyl-[acp] <=> a dodecanoyl-[acp] + NAD(+) | intracellular | 1.3.1.9, 2.3.1.86 | FAS1 [KLTH0D15070g] | -
MNXR55309_i: Dodecanoyl-[acyl-carrier protein]: malonyl-CoA C-acyltransferase(decarboxylating, oxoacyl- and enoyl-reducing and thioester-hydrolysing) | H(+) + trans-Dodec-2-enoyl-[acp] + NADPH <=> NADP(+) + a dodecanoyl-[acp] | intracellular | 1.3.1.10, 2.3.1.85 | FAS1 [KLTH0D15070g] | -
MNXR190_i: (3R)-3-Hydroxypalmitoyl-[acyl-carrier-protein]:NADP+ oxidoreductase | H(+) + 3-oxopalmitoyl-[acyl-carrier protein] + NADPH <=> (3R)-3-Hydroxypalmitoyl-[acyl-carrier protein] + NADP(+) | intracellular | 1.1.1.100, 2.3.1.85, 2.3.1.86 | FAS2 [KLTH0H03190g] | -
MNXR146_i: (3R)-3-Hydroxypalmitoyl-[acyl-carrier-protein] hydro-lyase | H2O + trans-Hexadec-2-enoyl-[acp] <=> (3R)-3-Hydroxypalmitoyl-[acyl-carrier protein] | intracellular | 2.3.1.85, 2.3.1.86, 4.2.1.59, 4.2.1.61 | FAS1 [KLTH0D15070g] | -
MNXR188_i: (3R)-3-Hydroxytetradecanoyl-[acyl-carrier-protein]:NADP+ oxidoreductase | H(+) + 3-Oxotetradecanoyl-[acp] + NADPH <=> (3R)-3-Hydroxytetradecanoyl-[acyl-carrier protein] + NADP(+) | intracellular | 1.1.1.100, 2.3.1.85, 2.3.1.86 | FAS2 [KLTH0H03190g] | -
MNXR144_i: (3R)-3-Hydroxypalmitoyl-[acyl-carrier-protein] hydro-lyase | H2O + trans-Tetradec-2-enoyl-[acp] <=> (3R)-3-Hydroxytetradecanoyl-[acyl-carrier protein] | intracellular | 2.3.1.85, 2.3.1.86, 4.2.1.59, 4.2.1.61 | FAS1 [KLTH0D15070g] | -
MNXR186_i: (3R)-3-Hydroxydodecanoyl-[acyl-carrier-protein]:NADP+ oxidoreductase | H(+) + 3-Oxododecanoyl-[acp] + NADPH <=> (R)-3-Hydroxydodecanoyl-[acp] + NADP(+) | intracellular | 1.1.1.100, 2.3.1.85, 2.3.1.86 | FAS2 [KLTH0H03190g] | -
MNXR142_i: (3R)-3-Hydroxybutanoyl-[acyl-carrier-protein] hydro-lyase | H2O + trans-Dodec-2-enoyl-[acp] <=> (R)-3-Hydroxydodecanoyl-[acp] | intracellular | 2.3.1.85, 2.3.1.86, 4.2.1.58, 4.2.1.59, 4.2.1.60, 4.2.1.61 | FAS1 [KLTH0D15070g] | -
MNXR185_i: (3R)-3-Hydroxydecanoyl-[acyl-carrier-protein]:NADP+ oxidoreductase | H(+) + 3-Oxodecanoyl-[acp] + NADPH <=> (3R)-3-Hydroxydecanoyl-[acyl-carrier protein] + NADP(+) | intracellular | 1.1.1.100, 2.3.1.85, 2.3.1.86 | FAS2 [KLTH0H03190g] | -
MNXR141_i: (3R)-3-Hydroxybutanoyl-[acyl-carrier-protein] hydro-lyase | H2O + trans-Dec-2-enoyl-[acp] <=> (3R)-3-Hydroxydecanoyl-[acyl-carrier protein] | intracellular | 2.3.1.85, 2.3.1.86, 4.2.1.58, 4.2.1.59, 4.2.1.60, 4.2.1.61 | FAS1 [KLTH0D15070g] | -
MNXR196_i: (3R)-3-Hydroxyoctanoyl-[acyl-carrier-protein]:NADP+ oxidoreductase | H(+) + 3-Oxooctanoyl-[acp] + NADPH <=> (3R)-3-Hydroxyoctanoyl-[acyl-carrier protein] + NADP(+) | intracellular | 1.1.1.100, 2.3.1.85, 2.3.1.86 | FAS2 [KLTH0H03190g] | -
MNXR152_i: (3R)-3-Hydroxybutanoyl-[acyl-carrier-protein] hydro-lyase | H2O + trans-Oct-2-enoyl-[acp] <=> (3R)-3-Hydroxyoctanoyl-[acyl-carrier protein] | intracellular | 2.3.1.85, 2.3.1.86, 4.2.1.58, 4.2.1.59, 4.2.1.61 | FAS1 [KLTH0D15070g] | -
MNXR195_i: (3R)-3-Hydroxyhexanoyl-[acyl-carrier-protein]:NADP+ oxidoreductase | H(+) + 3-Oxohexanoyl-[acp] + NADPH <=> (R)-3-Hydroxyhexanoyl-[acp] + NADP(+) | intracellular | 1.1.1.100, 2.3.1.85, 2.3.1.86 | FAS2 [KLTH0H03190g] | -
MNXR151_i: (3R)-3-Hydroxybutanoyl-[acyl-carrier-protein] hydro-lyase | H2O + trans-Hex-2-enoyl-[acp] <=> (R)-3-Hydroxyhexanoyl-[acp] | intracellular | 2.3.1.85, 2.3.1.86, 4.2.1.58, 4.2.1.59 | FAS1 [KLTH0D15070g] | -
MNXR15709_i: (3R)-3-Hydroxybutanoyl-[acyl-carrier protein]:NADP+ oxidoreductase | H(+) + acetoacetyl-[acyl-carrier protein] + NADPH <=> NADP(+) + (3R)-3-Hydroxybutanoyl-[acyl-carrier protein] | intracellular | 1.1.1.100, 2.3.1.85, 2.3.1.86 | FAS2 [KLTH0H03190g] | -
MNXR7646_i: (3R)-3-Hydroxybutanoyl-[acyl-carrier-protein] hydro-lyase | H2O + But-2-enoyl-[acyl-carrier protein] <=> (3R)-3-Hydroxybutanoyl-[acyl-carrier protein] | intracellular | 4.2.1.58, 4.2.1.59 | FAS1 [KLTH0D15070g] | -
MNXR192_i: R07763 | H(+) + 3-Oxostearoyl-[acp] + NADPH <=> 3-Hydroxyoctadecanoyl-[acp] + NADP(+) | intracellular | 1.1.1.100 | IFA38 [KLTH0E11902g] | -
MNXR148_i: R07764 | H2O + (2E)-Octadecenoyl-[acp] <=> 3-Hydroxyoctadecanoyl-[acp] | intracellular | 4.2.1.134 | PHS1 [KLTH0D03410g] | -
MNXR1836_i: Hexadecanoyl-[acyl-carrier protein:malonyl-CoA C-acyltransferase(decarboxylating, oxoacyl- and enoyl-reducing and thioester-hydrolysing) | H(+) + trans-Hexadec-2-enoyl-[acp] + NADPH <=> NADP(+) + palmitoyl-[acyl-carrier protein] | intracellular | 1.3.1.10, 2.3.1.85 | FAS1 [KLTH0D15070g] | -
MNXR1832_i: Tetradecanoyl-[acyl-carrier protein]:malonyl-CoA C-acyltransferase(decarboxylating, oxoacyl- and enoyl-reducing and thioester-hydrolysing) | H(+) + trans-Tetradec-2-enoyl-[acp] + NADPH <=> NADP(+) + myristoyl-[acyl-carrier protein] | intracellular | 1.3.1.10, 2.3.1.85 | FAS1 [KLTH0D15070g] | -
MNXR1831_i: Tetradecanoyl-[acyl-carrier protein]:malonyl-CoA C-acyltransferase(decarboxylating, oxoacyl- and enoyl-reducing) | H(+) + NADH(2-) + trans-Tetradec-2-enoyl-[acp] <=> myristoyl-[acyl-carrier protein] + NAD(+) | intracellular | 1.3.1.9, 2.3.1.86 | FAS1 [KLTH0D15070g] | -
MNXR1825_i: Decanoyl-[acyl-carrier protein]:malonyl-CoA C-acyltransferase(decarboxylating, oxoacyl- and enoyl-reducing) | H(+) + NADH(2-) + trans-Dec-2-enoyl-[acp] <=> decanoyl-[acyl-carrier protein] + NAD(+) | intracellular | 1.3.1.9, 2.3.1.86 | FAS1 [KLTH0D15070g] | -
MNXR36128_i: Decanoyl-[acyl-carrier protein]:malonyl-[acyl-carrier-protein] C-acyltransferase (decarboxylating) | CO(2) + 3-Oxododecanoyl-[acp] + holo-[acyl-carrier protein] <=> decanoyl-[acyl-carrier protein] + carboxyacetyl-[acyl-carrier protein] | intracellular | 2.3.1.179, 2.3.1.180, 2.3.1.41, 2.3.1.85, 2.3.1.86 | CEM1 [KLTH0A04334g] or FAS2 [KLTH0H03190g] | -
MNXR1826_i: Decanoyl-[acyl-carrier protein]:malonyl-CoA C-acyltransferase(decarboxylating, oxoacyl- and enoyl-reducing and thioester-hydrolysing) | H(+) + trans-Dec-2-enoyl-[acp] + NADPH <=> decanoyl-[acyl-carrier protein] + NADP(+) | intracellular | 1.3.1.10, 2.3.1.85 | FAS1 [KLTH0D15070g] | -
MNXR1848_i: Octanoyl-[acyl-carrier protein]:malonyl-CoA C-acyltransferase(decarboxylating, oxoacyl- and enoyl-reducing and thioester-hydrolysing) | H(+) + trans-Oct-2-enoyl-[acp] + NADPH <=> NADP(+) + octanoyl-[acyl-carrier protein] | intracellular | 1.3.1.10, 2.3.1.85 | FAS1 [KLTH0D15070g] | -
MNXR1846_i: Hexanoyl-[acyl-carrier protein]:oxoacyl- and enoyl-reducing and thioester-hydrolysing) | H(+) + trans-Hex-2-enoyl-[acp] + NADPH <=> Hexanoyl-[acp] + NADP(+) | intracellular | 1.3.1.10, 2.3.1.85 | FAS1 [KLTH0D15070g] | -
MNXR36126_i: hexanoyl-[acyl-carrier protein]:malonyl-[acyl-carrier-protein] C-acyltransferase (decarboxylating) | CO(2) + 3-Oxooctanoyl-[acp] + holo-[acyl-carrier protein] <=> carboxyacetyl-[acyl-carrier protein] + Hexanoyl-[acp] | intracellular | 2.3.1.179, 2.3.1.180, 2.3.1.41, 2.3.1.85, 2.3.1.86 | CEM1 [KLTH0A04334g] or FAS2 [KLTH0H03190g] | -
MNXR1845_i: Hexanoyl-[acyl-carrier protein]:malonyl-CoA C-acyltransferase(decarboxylating, oxoacyl- and enoyl-reducing) | H(+) + NADH(2-) + trans-Hex-2-enoyl-[acp] <=> Hexanoyl-[acp] + NAD(+) | intracellular | 1.3.1.9, 2.3.1.86 | FAS1 [KLTH0D15070g] | -
MNXR1847_i: Octanoyl-[acyl-carrier protein]:malonyl-CoA C-acyltransferase(decarboxylating, oxoacyl- and enoyl-reducing) | H(+) + NADH(2-) + trans-Oct-2-enoyl-[acp] <=> NAD(+) + octanoyl-[acyl-carrier protein] | intracellular | 1.3.1.9, 2.3.1.86 | FAS1 [KLTH0D15070g] | -
MNXR1843_i: Butyryl-[acyl-carrier protein]:malonyl-CoA C-acyltransferase(decarboxylating, oxoacyl- and enoyl-reducing) | H(+) + NADH(2-) + But-2-enoyl-[acyl-carrier protein] <=> Butyryl-[acp] + NAD(+) | intracellular | 1.3.1.9, 2.3.1.86 | FAS1 [KLTH0D15070g] | -
MNXR36125_i: butyryl-[acyl-carrier protein]:malonyl-[acyl-carrier-protein] C-acyltransferase (decarboxylating) | CO(2) + 3-Oxohexanoyl-[acp] + holo-[acyl-carrier protein] <=> carboxyacetyl-[acyl-carrier protein] + Butyryl-[acp] | intracellular | 2.3.1.179, 2.3.1.180, 2.3.1.41, 2.3.1.85, 2.3.1.86 | CEM1 [KLTH0A04334g] or FAS2 [KLTH0H03190g] | -
MNXR1844_i: Butyryl-[acyl-carrier protein]:malonyl-CoA C-acyltransferase(decarboxylating, oxoacyl- and enoyl-reducing and thioester-hydrolysing) | H(+) + But-2-enoyl-[acyl-carrier protein] + NADPH <=> Butyryl-[acp] + NADP(+) | intracellular | 1.3.1.10 | FAS1 [KLTH0D15070g] | -
MNXR36127_i: Octanoyl-[acyl-carrier protein]:malonyl-[acyl-carrier-protein] C-acyltransferase (decarboxylating) | CO(2) + 3-Oxodecanoyl-[acp] + holo-[acyl-carrier protein] <=> carboxyacetyl-[acyl-carrier protein] + octanoyl-[acyl-carrier protein] | intracellular | 2.3.1.179, 2.3.1.180, 2.3.1.41, 2.3.1.85, 2.3.1.86 | CEM1 [KLTH0A04334g] or FAS2 [KLTH0H03190g] | -
MNXR36022_i: Acyl-[acyl-carrier-protein]:malonyl-[acyl-carrier-protein] C-acyltransferase (decarboxylating) | acetyl-[acyl-carrier protein] + carboxyacetyl-[acyl-carrier protein] <=> acetoacetyl-[acyl-carrier protein] + CO(2) + holo-[acyl-carrier protein] | intracellular | 2.3.1.179, 2.3.1.180, 2.3.1.41, 2.3.1.85, 2.3.1.86 | FAS2 [KLTH0H03190g] or CEM1 [KLTH0A04334g] | -
MNXR35619_i: Malonyl-CoA:[acyl-carrier-protein] S-malonyltransferase | CoA + carboxyacetyl-[acyl-carrier protein] <=> malonyl-CoA(5-) + holo-[acyl-carrier protein] | intracellular | 2.3.1.0, 2.3.1.39, 2.3.1.85, 2.3.1.86 | MCT1 [KLTH0D10450g] or FAS1 [KLTH0D15070g] | -
MNXR35617_i: acetyl-CoA:[acyl-carrier-protein] S-acetyltransferase | CoA + acetyl-[acyl-carrier protein] <=> acetyl-CoA(4-) + holo-[acyl-carrier protein] | intracellular | 2.3.1.179, 2.3.1.180, 2.3.1.38, 2.3.1.41, 2.3.1.85, 2.3.1.86 | FAS1 [KLTH0D15070g] | -
MNXR358_i: Acetyl-CoA:carbon-dioxide ligase (ADP-forming) | H(+) + malonyl-CoA(5-) + ADP + phosphate <=> acetyl-CoA(4-) + ATP + bicarbonate | intracellular | 6.4.1.2 | ACC1 [KLTH0A06050g] | -
MNXR1839_i: R07765 | H(+) + NADH(2-) + (2E)-Octadecenoyl-[acp] <=> Octadecanoyl-[acyl-carrier protein] + NAD(+) | intracellular | 1.3.1.93 | TSC13 [KLTH0E15950g] | -
MNXR59480_i: Acyl-[acyl-carrier-protein],hydrogen-donor:oxygen oxidoreductase | Oleoyl-[acyl-carrier protein] + 2 H2O + an oxidized electron acceptor <=> Octadecanoyl-[acyl-carrier protein] + AH2 + dioxygen | intracellular | 1.14.19.2 | OLE1 [KLTH0H06798g] | -
MNXR2003_i: Palmitate:CoA ligase (AMP-forming) | diphosphate(3-) + AMP + palmitoyl-CoA <=> palmitate + CoA + ATP | intracellular | 6.2.1.12, 6.2.1.3 | KLTH0E13926g or FAA2 [KLTH0F13838g] | -